One subsystem of AGORA2 Escherichia coli 2853500, a genome-scale metabolic model of Escherichia coli 2853500, version 2.01: 18 reactions and 31 genes.

reaction | equation | compartment | EC | gene rule | PMID
N-Acetylneuraminate lyase | N-acetylneuraminate => N-acetyl-D-mannosamine + Pyruvate | cytosol | 4.1.3.3 | (EC2853500_RS05540 or WP_000224721.1) or (WP_000224721.1 or EC2853500_RS05540) | -
N-Acetyl-D-Mannosamine Kinase | N-acetyl-D-mannosamine + ATP => N-acetyl-D-mannosamine 6-phosphate(2-) + ADP + H+ | cytosol | 2.7.1.60 | EC2853500_RS05555 or WP_000209003.1 | -
N-acetylmannosamine 6-phosphate epimerase | N-acetyl-D-mannosamine 6-phosphate(2-) <=> N-acetyl-D-glucosamine 6-phosphate(2-) | cytosol | 5.1.3.9 | WP_001356008.1 or EC2853500_RS05550 | -
Phosphoacetylglucosamine Mutase | N-acetyl-D-glucosamine 6-phosphate(2-) <=> N-Acetyl-D-glucosamine 1-phosphate | cytosol | 5.4.2.3 | WP_000090624.1 or EC2853500_RS00130 or WP_000816471.1 | -
UDP-N-Acetylglucosamine Diphosphorylase | N-Acetyl-D-glucosamine 1-phosphate + H+ + UTP => Diphosphate + UDP-N-acetyl-alpha-D-glucosamine(2-) | cytosol | 2.7.7.23 | 1116020.3.4393_5_4.peg | -
UDP-N-acetylglucosamine 2-epimerase | UDP-N-acetyl-alpha-D-glucosamine(2-) <=> UDP-N-acetyl-D-mannosamine | cytosol | 5.1.3.14 | WP_000866670.1 or EC2853500_RS03020 | -
UDP-N-acetyl-D-mannosamine oxidoreductase | H2O + 2 NAD+ + UDP-N-acetyl-D-mannosamine => 3 H+ + 2 NADH + UDP-N-acetyl-D-mannosaminouronate | cytosol | 1.1.1.336 | WP_001712954.1 or EC2853500_RS03015 | -
UDP-N-acetyl-D-glucosamine 2-epimerase (Hydrolysis) | H2O + UDP-N-acetyl-alpha-D-glucosamine(2-) <=> N-acetyl-D-mannosamine + H+ + UDP | cytosol | 3.2.1.183, 5.1.3.14, 5.1.3.7 | WP_000866670.1 or EC2853500_RS03020 | -
N-Acetyl-D-mannosamine 6-phosphate hydrolase | N-acetyl-D-mannosamine + phosphate <=> N-acetyl-D-mannosamine 6-phosphate(2-) + H2O | cytosol | - | WP_001388000.1 | -
UDP-N-Acetylglucosamine 4-Epimerase | UDP-N-acetyl-alpha-D-glucosamine(2-) <=> UDP-N-acetyl-D-galactosamine(2-) | cytosol | 5.1.3.7 | EC2853500_RS18605 or (EC2853500_RS18605 or WP_001265443.1) | -
UDP-N-acetylglucosamine acyltransferase | (R)-3-Hydroxytetradecanoyl-[acyl-carrier protein] + UDP-N-acetyl-alpha-D-glucosamine(2-) <=> acyl carrier protein + UDP-3-O-(3-hydroxytetradecanoyl)-N-acetylglucosamine | cytosol | 2.3.1.129 | WP_000565966.1 or EC2853500_RS21750 | -
UDP-N-acetylglucosamine 1-carboxyvinyltransferase (EC 2.5.1.7) | Phosphoenolpyruvate + UDP-N-acetyl-alpha-D-glucosamine(2-) <=> phosphate + UDP-N-acetyl-3-O-(1-carboxyvinyl)-D-glucosamine | cytosol | 2.5.1.7 | WP_000357259.1 or EC2853500_RS05690 | -
N-Acetylglucosamine-6-Phosphate Deacetylase | N-acetyl-D-glucosamine 6-phosphate(2-) + H2O => Acetate + D-Glucosamine 6-phosphate | cytosol | 3.5.1.25 | WP_000271155.1 or EC2853500_RS19415 or WP_001324786.1 | -
Glucosamine-6-Phosphate Deaminase | D-Glucosamine 6-phosphate + H2O => D-Fructose 6-phosphate + Ammonium | cytosol | 3.5.99.6 | EC2853500_RS19410 or WP_000766897.1 or WP_001237070.1 | -
Glutamine-Fructose-6-Phosphate Transaminase | D-Fructose 6-phosphate + L-glutamine => D-Glucosamine 6-phosphate + L-glutamate | cytosol | 2.6.1.16 | 1116020.3.4392.peg | -
Hexosaminidase | N,N-diacetylchitobiose + H2O <=> 2 N-acetyl-D-glucosamine | cytosol | 3.2.1.52 | WP_001387728.1 | -
UDPglucosamine 4-epimerase | UDP-glucosamine <=> UDP-galactosamine | cytosol | - | EC2853500_RS18605 or WP_001265443.1 | -
Hexokinase (D-Glucosamine:ATP) | ATP + D-Glucosamine => ADP + D-Glucosamine 6-phosphate + H+ | cytosol | 2.7.1.1, 2.7.1.8 | WP_001208134.1 or EC2853500_RS10955 | -

Subsystem: Aminosugar metabolism